A KEGG organism pathway
Organism: Helicobacter pylori 2018 (Prokaryotes > Bacteria > Campylobacterota > Helicobacter)
The steps and any description are KEGG's general ones. This genome's genes are matched to them by orthology.

[Reaction sequence 1 (genes listed for only part of it)]
Step 1: alpha-D-Glucose => alpha-D-Glucose 6-phosphate. ATP + alpha-D-Glucose <=> ADP + alpha-D-Glucose 6-phosphate (R01786, EC 2.7.1.2). Catalysed by glucokinase: hp2018_1058.
Step 2: alpha-D-Glucose 6-phosphate <=> D-Fructose 6-phosphate (R13199, EC 5.3.1.9). Catalysed by glucose-6-phosphate isomerase: pgi (hp2018_1124).
Step 3: D-Fructose 6-phosphate => D-Fructose 1,6-bisphosphate. Reaction R00756 or R05805. No gene is listed for this step.
Step 4: D-Fructose 1,6-bisphosphate <=> Glycerone phosphate + D-Glyceraldehyde 3-phosphate (R01068, EC 4.1.2.13). Catalysed by fructose-bisphosphate aldolase, class II: hp2018_0183.
Step 5: Glycerone phosphate <=> D-Glyceraldehyde 3-phosphate. D-Glyceraldehyde 3-phosphate <=> Glycerone phosphate (R01015, EC 5.3.1.1). Catalysed by triosephosphate isomerase (TIM): tpiA (hp2018_0201).
Step 6: D-Glyceraldehyde 3-phosphate <=> 3-Phospho-D-glyceroyl phosphate. D-Glyceraldehyde 3-phosphate + Orthophosphate + NAD+ <=> 3-Phospho-D-glyceroyl phosphate + NADH + H+ (R01061, EC 1.2.1.12). Catalysed by glyceraldehyde 3-phosphate dehydrogenase (phosphorylating): hp2018_1309, hp2018_0906.
Step 7: 3-Phospho-D-glyceroyl phosphate <=> 3-Phospho-D-glycerate. ATP + 3-Phospho-D-glycerate <=> ADP + 3-Phospho-D-glyceroyl phosphate (R01512, EC 2.7.2.3). Catalysed by phosphoglycerate kinase: pgk (hp2018_1308).
Step 8: 3-Phospho-D-glycerate <=> 2-Phospho-D-glycerate. 2-Phospho-D-glycerate <=> 3-Phospho-D-glycerate (R01518, EC 5.4.2.12). Catalysed by 2,3-bisphosphoglycerate-independent phosphoglycerate mutase: pgm (hp2018_0958).
Step 9: 2-Phospho-D-glycerate <=> Phosphoenolpyruvate. 2-Phospho-D-glycerate <=> Phosphoenolpyruvate + H2O (R00658, EC 4.2.1.11). Catalysed by enolase 1/2/3: eno (hp2018_0162).
Step 10: Phosphoenolpyruvate => Pyruvate. Reaction R00200. No gene is listed for this step.

[Further reactions]
- D-Fructose 1,6-bisphosphate => D-Fructose 6-phosphate. D-Fructose 1,6-bisphosphate + H2O <=> D-Fructose 6-phosphate + Orthophosphate (R00762, EC 3.1.3.11). Catalysed by fructose-1,6-bisphosphatase I: fbp (hp2018_1488).
- Pyruvate <=> Acetyl-CoA. 2 Reduced ferredoxin + Acetyl-CoA + CO2 + 2 H+ <=> 2 Oxidized ferredoxin + Pyruvate + CoA (R01196, EC 1.2.7.1, 1.2.7.11). Catalysed by pyruvate ferredoxin oxidoreductase alpha subunit: hp2018_1066; pyruvate ferredoxin oxidoreductase beta subunit: hp2018_1067; pyruvate ferredoxin oxidoreductase delta subunit: hp2018_1065; pyruvate ferredoxin oxidoreductase gamma subunit: hp2018_1064; 2-oxoglutarate/2-oxoacid ferredoxin oxidoreductase subunit alpha: oorA (hp2018_0579); 2-oxoglutarate/2-oxoacid ferredoxin oxidoreductase subunit beta: oorB (hp2018_0580).
- beta-D-Glucose => beta-D-Glucose 6-phosphate. ATP + beta-D-Glucose <=> ADP + beta-D-Glucose 6-phosphate (R01600, EC 2.7.1.2). Catalysed by glucokinase: hp2018_1058.
- alpha-D-Glucose 6-phosphate <=> beta-D-Glucose 6-phosphate (R02739, EC 5.3.1.9). Catalysed by glucose-6-phosphate isomerase: pgi.
- alpha-D-Glucose 6-phosphate <=> beta-D-Fructose 6-phosphate (R02740, EC 5.3.1.9). Catalysed by glucose-6-phosphate isomerase: pgi.
- Pyruvate <=> Phosphoenolpyruvate. ATP + Pyruvate + H2O <=> AMP + Phosphoenolpyruvate + Orthophosphate (R00199, EC 2.7.9.2). Catalysed by pyruvate, water dikinase: ppsA (hp2018_0129).
- Ethanol <=> Acetaldehyde. Ethanol + NADP+ <=> Acetaldehyde + NADPH + H+ (R00746, EC 1.1.1.2). Catalysed by alcohol dehydrogenase (NADP+): hp2018_1059, hp2018_1476.
- D-Glucose 1-phosphate <=> alpha-D-Glucose 6-phosphate (R00959, EC 5.4.2.2). Catalysed by phosphomannomutase / phosphoglucomutase: hp2018_1238.

[Compounds on the reference map, across all species]
Pyruvate; Acetyl-CoA; D-Glucose; Acetate; Oxaloacetate; Thiamin diphosphate; Phosphoenolpyruvate; Acetaldehyde; D-Fructose 6-phosphate; D-Glucose 1-phosphate; Glycerone phosphate; D-Glyceraldehyde 3-phosphate; (S)-Lactate; 3-Phospho-D-glycerate; beta-D-Glucose; 3-Phospho-D-glyceroyl phosphate; alpha-D-Glucose; D-Fructose 1,6-bisphosphate; Ethanol; 2-Phospho-D-glycerate; alpha-D-Glucose 6-phosphate; 2,3-Bisphospho-D-glycerate; beta-D-Glucose 6-phosphate; Salicin; 2-(alpha-Hydroxyethyl)thiamine diphosphate; Arbutin; Arbutin 6-phosphate; Salicin 6-phosphate; Enzyme N6-(lipoyl)lysine; Enzyme N6-(dihydrolipoyl)lysine; [Dihydrolipoyllysine-residue acetyltransferase] S-acetyldihydrolipoyllysine

The pathway described above: Glycolysis / Gluconeogenesis - Helicobacter pylori 2018
KEGG pathway hpw00010
Class: Metabolism > Carbohydrate metabolism

Glycolysis is the process of converting glucose into pyruvate and generating small amounts of ATP (energy) and NADH (reducing power). It is a central pathway that produces important precursor metabolites: six-carbon compounds of glucose-6P and fructose-6P and three-carbon compounds of glycerone-P, glyceraldehyde-3P, glycerate-3P, phosphoenolpyruvate, and pyruvate. Acetyl-CoA, another important precursor metabolite, is produced by oxidative decarboxylation of pyruvate. When the enzyme genes of this pathway are examined in completely sequenced genomes, the reaction steps of three-carbon compounds from glycerone-P to pyruvate form a conserved core module, which is found in almost all organisms and which sometimes contains operon structures in bacterial genomes. Gluconeogenesis is a synthesis pathway of glucose from noncarbohydrate precursors. It is essentially a reversal of glycolysis with minor variations of alternative paths.

[Modules complete in this genome]
- Pyruvate oxidation, pyruvate => acetyl-CoA (M00307)

[Related pathways]
- Citrate cycle (TCA cycle); Pentose phosphate pathway; Starch and sucrose metabolism; Pyruvate metabolism; Propanoate metabolism; Carbon fixation by Calvin cycle
